One subsystem of filtered-Reactions.tbl (DriesClose/Validation-PaRMMoSaHN), a genome-scale metabolic model of an organism or community that the file does not name: 3 reactions and 2 genes.

- ATP + L-Glutamate <=> ADP + L-Glutamyl 5-phosphate in the cytosol. ATP:L-glutamate 5-phosphotransferase (EC 2.7.2.11), encoded by EABAIN_08670.
- H+ + NADPH + L-Glutamyl 5-phosphate => Phosphate + NADP + L-Glutamate5-semialdehyde in the cytosol. L-glutamate-5-semialdehyde:NADP+ 5-oxidoreductase (phosphorylating) (EC 1.2.1.41), encoded by EABAIN_08665.
- NADPH + L-Glutamyl 1-phosphate => Phosphate + NADP + L-Glutamate1-semialdehyde in the cytosol. (S)-4-Amino-5-oxopentanoate:NADP+ 5-oxidoreductase (EC 1.2.1.41), encoded by EABAIN_08665.

Subsystem: L-ornithine biosynthesis II